Pathway: Fructose and mannose metabolism - Flavobacterium sp. CLA17
KEGG pathway flav00051
Organism: Flavobacterium sp. CLA17 (Prokaryotes > Bacteria > Bacteroidota > Flavobacterium)
Derived from the reference map by orthology, which does not show that the pathway is active here.
Only part of this genome's gene assignments is listed here.
Class: Metabolism > Carbohydrate metabolism

[GDP-Man biosynthesis, Fru-6P => GDP-Man (module M01000, complete in this genome)]
1) D-Fructose 6-phosphate <=> D-Mannose 6-phosphate. D-Mannose 6-phosphate <=> D-Fructose 6-phosphate (R00772, EC 5.3.1.8). Catalysed by mannose-6-phosphate isomerase: HAV12_004520.
2) D-Mannose 6-phosphate <=> D-Mannose 1-phosphate (R01818, EC 5.4.2.8). Catalysed by phosphomannomutase: glmM (HAV12_008440), glmM (HAV12_008505).
3) D-Mannose 1-phosphate => GDP-mannose. GTP + D-Mannose 1-phosphate <=> Diphosphate + GDP-mannose (R00885, EC 2.7.7.13). Catalysed by mannose-1-phosphate guanylyltransferase: HAV12_004125.

[Further reactions]
D-Fructose 6-phosphate => D-Fructose 1,6-bisphosphate. ATP + D-Fructose 6-phosphate <=> ADP + D-Fructose 1,6-bisphosphate (R00756, EC 2.7.1.11). Catalysed by 6-phosphofructokinase 1: pfkA (HAV12_007930).
D-Fructose 1,6-bisphosphate => D-Fructose 6-phosphate. D-Fructose 1,6-bisphosphate + H2O <=> D-Fructose 6-phosphate + Orthophosphate (R00762, EC 3.1.3.11). Catalysed by fructose-1,6-bisphosphatase I: fbp (HAV12_003105).
D-Fructose 1,6-bisphosphate <=> D-Glyceraldehyde 3-phosphate. D-Fructose 1,6-bisphosphate <=> Glycerone phosphate + D-Glyceraldehyde 3-phosphate (R01068, EC 4.1.2.13). Catalysed by fructose-bisphosphate aldolase, class II: fbaA (HAV12_021625).
D-Fructose 1-phosphate <=> Glycerone phosphate + D-Glyceraldehyde (R02568, EC 4.1.2.13). Catalysed by fructose-bisphosphate aldolase, class II: fbaA.
alpha-D-Glucose <=> D-Fructose (R00878, EC 5.3.1.5). Catalysed by xylose isomerase: xylA (HAV12_001925), xylA (HAV12_018515).
D-Allose 6-phosphate <=> D-Allulose 6-phosphate (R09030, EC 5.3.1.6). Catalysed by ribose 5-phosphate isomerase B: rpiB (HAV12_000945).

[Modules complete in this genome]
GDP-Man biosynthesis, Fru-6P => GDP-Man (M01000)
